Path2Models BMID000000141413: genome-scale metabolic model of Francisella tularensis subsp. tularensis TI0902
Generated automatically from KEGG and MetaCyc with the SuBliMinaL Toolbox for the Path2Models project (PMID 24180668). The file also holds 716 placeholder transport steps without genes, one for each metabolite, which are not listed.

The model has 678 reactions, 1374 metabolites and 360 genes. Metabolites by compartment: intracellular 671, extracellular 670, biomass 33.
The model assigns no subsystems; reactions are grouped by the KEGG pathway of their KEGG reaction, so a group may be only a fragment of its pathway. Arrows are two-way because the pipeline did not curate directions.

Subsystems (reactions, genes):
- Purine metabolism: 65, 44
- Pyrimidine metabolism: 60, 38
- Fatty acid biosynthesis: 44, 14
- Glycolysis / Gluconeogenesis: 31, 21
- Pyruvate metabolism: 29, 28
- Amino sugar and nucleotide sugar metabolism: 29, 24
- Phenylalanine, tyrosine and tryptophan biosynthesis: 26, 17
- Citrate cycle (TCA cycle): 25, 19
- Arginine and proline metabolism: 24, 12
- Aminoacyl-tRNA biosynthesis: 23, 26
- Methane metabolism: 22, 19
- Carbon fixation pathways in prokaryotes: 22, 32
- Alanine, aspartate and glutamate metabolism: 20, 20
- One carbon pool by folate: 20, 10
- Folate biosynthesis: 19, 6
- Carbon fixation in photosynthetic organisms: 18, 14
- Glycine, serine and threonine metabolism: 18, 18
- Ubiquinone and other terpenoid-quinone biosynthesis: 18, 9
- Glycerophospholipid metabolism: 18, 15
- Pantothenate and CoA biosynthesis: 17, 13
- Biotin metabolism: 16, 10
- Pentose phosphate pathway: 15, 11
- Nicotinate and nicotinamide metabolism: 14, 9
- Terpenoid backbone biosynthesis: 14, 10
- Starch and sucrose metabolism: 13, 11
- Cysteine and methionine metabolism: 13, 9
- Glutathione metabolism: 13, 10
- Peptidoglycan biosynthesis: 13, 9
- Porphyrin and chlorophyll metabolism: 13, 12
- Reactions with no subsystem: 12, 18
- Valine, leucine and isoleucine biosynthesis: 12, 4
- Lipopolysaccharide biosynthesis: 12, 13
- Galactose metabolism: 11, 10
- Fructose and mannose metabolism: 10, 6
- Valine, leucine and isoleucine degradation: 10, 6
- Glyoxylate and dicarboxylate metabolism: 10, 11
- Riboflavin metabolism: 9, 5
- Vitamin B6 metabolism: 9, 5
- Biosynthesis of unsaturated fatty acids: 8, 8
- Fatty acid degradation: 8, 3
- Butanoate metabolism: 7, 10
- Fatty acid elongation: 7, 3
- D-Glutamine and D-glutamate metabolism: 7, 8
- Nitrogen metabolism: 6, 7
- Taurine and hypotaurine metabolism: 6, 7
- Selenocompound metabolism: 6, 4
- Lipoic acid metabolism: 6, 3
- Inositol phosphate metabolism: 5, 3
- Propanoate metabolism: 5, 8
- Cyanoamino acid metabolism: 5, 7
- Lysine biosynthesis: 5, 5
- Phenylalanine metabolism: 5, 3
- Streptomycin biosynthesis: 5, 6
- Thiamine metabolism: 5, 4
- Tryptophan metabolism: 4, 4
- Glycerolipid metabolism: 4, 5
- Lysine degradation: 3, 3
- Sulfur metabolism: 3, 1
- Glucosinolate biosynthesis: 3, 1
- beta-Alanine metabolism: 3, 4
- Tyrosine metabolism: 3, 2
- Arachidonic acid metabolism: 3, 2
- Nitrotoluene degradation: 3, 1
- Phenylpropanoid biosynthesis: 3, 1
- Pentose and glucuronate interconversions: 2, 2
- C5-Branched dibasic acid metabolism: 2, 3
- Tropane, piperidine and pyridine alkaloid biosynthesis: 2, 2
- Isoquinoline alkaloid biosynthesis: 2, 2
- D-Alanine metabolism: 2, 2
- Polyketide sugar unit biosynthesis: 2, 2
- Primary bile acid biosynthesis: 2, 2
- Ether lipid metabolism: 2, 1
- Benzoxazinoid biosynthesis: 1, 1
- Novobiocin biosynthesis: 1, 2
- Butirosin and neomycin biosynthesis: 1, 2
- Biosynthesis of vancomycin group antibiotics: 1, 1
- Tetracycline biosynthesis: 1, 4
- Aflatoxin biosynthesis: 1, 4
- Histidine metabolism: 1, 1
- Benzoate degradation: 1, 1
- Penicillin and cephalosporin biosynthesis: 1, 1
- Zeatin biosynthesis: 1, 1
- Biosynthesis of ansamycins: 1, 1
- Phosphonate and phosphinate metabolism: 1, 1
- Toluene degradation: 1, 1

Biomass reaction BIOMASS_REACTION: glycine + L-tyrosine zwitterion + L-aspartate(1-) + L-lysinium(1+) + L-threonine zwitterion + L-isoleucine zwitterion + L-leucine zwitterion + L-valine zwitterion + L-argininium(1+) + L-asparagine zwitterion + glutamate(1-) + L-glutamine zwitterion + L-proline + L-histidine zwitterion + L-alanine zwitterion + L-serine + L-cysteine zwitterion + L-methionine zwitterion + L-phenylalanine + L-tryptophan zwitterion + AMP + GMP(3-) + CMP + UMP(2-) + dAMP + dGMP(2-) + dCMP(2-) + dTMP + glycogen + ATP => ADP + phosphate + biomass